One subsystem of Path2Models BMID000000140254, a genome-scale metabolic model of Halobacterium salinarum (strain ATCC 700922 / JCM 11081 / NRC-1): 11 reactions and 8 genes.
The model assigns no subsystems; reactions are grouped by the KEGG pathway of their KEGG reaction, so a group may be only a fragment of its pathway. Arrows are two-way because the pipeline did not curate directions.

1. Glutaryl-CoA:(acceptor) 2,3-oxidoreductase (decarboxylating), EC 1.3.8.6, 1.3.99.7
   CO(2) + crotonoyl-CoA(4-) + a reduced electron-transfer flavoprotein <=> Electron-transferring flavoprotein + glutaryl-CoA(5-)  (intracellular)
   Genes: VNG_RS09755 [VNG2499G]

2. L-Kynurenine hydrolase, EC 3.7.1.3
   H2O + L-kynurenine zwitterion <=> H(+) + anthranilate + L-alanine zwitterion  (intracellular)
   Genes: VNG_RS03560 [VNG0915G]

3. Formylkynurenine hydrolase, EC 3.7.1.3
   H(+) + N-formylanthranilate + L-alanine zwitterion <=> N-formyl-L-kynurenine zwitterion + H2O  (intracellular)
   Genes: VNG_RS03560 [VNG0915G]

4. 3-Hydroxy-L-kynurenine hydrolase, EC 3.7.1.3
   H2O + 3-hydroxy-L-kynurenine zwitterion <=> H(+) + L-alanine zwitterion + 3-hydroxyanthranilate  (intracellular)
   Genes: VNG_RS03560 [VNG0915G]

5. R02670, EC 1.11.1.21, 1.11.1.6
   2 H(+) + 2 hydrogen peroxide + 2 superoxide + Cinnavalininate <=> 2 3-hydroxyanthranilate + 4 dioxygen  (intracellular)
   Genes: katG [VNG6294G]

6. 5-hydroxyindoleacetaldehyde:oxygen oxidoreductase, EC 1.2.3.1
   H(+) + (5-hydroxyindol-3-yl)acetate + hydrogen peroxide <=> (5-hydroxyindol-3-yl)acetaldehyde + H2O + dioxygen  (intracellular)
   Genes: VNG_RS03030 [VNG0771G] or VNG_RS09835 [VNG2513G]

7. 5-Hydroxyindoleacetaldehyde:NAD+ oxidoreductase, EC 1.2.1.3
   2 H(+) + NADH(2-) + (5-hydroxyindol-3-yl)acetate <=> (5-hydroxyindol-3-yl)acetaldehyde + H2O + NAD(+)  (intracellular)
   Genes: VNG_RS03030 [VNG0771G] or VNG_RS09835 [VNG2513G]

8. Indole-3-acetaldehyde:NAD+ oxidoreductase, EC 1.2.1.3
   H2O + indole-3-acetaldehyde + NAD(+) <=> 2 H(+) + NADH(2-) + indole-3-acetate  (intracellular)
   Genes: VNG_RS03030 [VNG0771G] or VNG_RS09835 [VNG2513G]

9. (S)-3-Hydroxybutanoyl-CoA:NAD+ oxidoreductase, EC 1.1.1.157, 1.1.1.211, 1.1.1.35
   H(+) + NADH(2-) + acetoacetyl-CoA(4-) <=> (S)-3-hydroxybutanoyl-CoA(4-) + NAD(+)  (intracellular)
   Genes: VNG_RS02695 [VNG0681G] or VNG_RS05125 [VNG1313G]

10. (S)-3-Hydroxybutanoyl-CoA hydro-lyase, EC 4.2.1.-, 4.2.1.116, 4.2.1.17, 4.2.1.55
   H2O + crotonoyl-CoA(4-) <=> (S)-3-hydroxybutanoyl-CoA(4-)  (intracellular)
   Genes: VNG_RS05125 [VNG1313G]

11. L-tryptophan indole-lyase (deaminating; pyruvate-forming), EC 4.1.99.1
   H2O + L-tryptophan zwitterion <=> NH4(+) + pyruvate + indole  (intracellular)
   Genes: VNG_RS09295 [VNG2373G]

Genes: VNG_RS09755, VNG_RS03560, VNG_RS09295, VNG_RS03030, VNG_RS09835, katG, VNG_RS02695, VNG_RS05125

Subsystem: Tryptophan metabolism